One subsystem of SRR9220356.asm1 (Gibbons-Lab/2021_microbiome_course_data), a genome-scale metabolic model of an organism or community that the file does not name: 4 reactions and 8 genes.
The model file names no subsystems; reactions are grouped by the subsystem or pathway that their identifiers have in BiGG, VMH, KEGG or MetaCyc, so a group may be only a fragment of its pathway.

1. Fatty acid biosynthesis (n-C14:1)
   Dodecanoyl-ACP (n-C12:0ACP) + 2 H+ + Malonyl-[acyl-carrier protein] + NADPH -> Acyl carrier protein + CO2 + H2O + NADP+ + Cis-tetradec-7-enoyl-[acyl-carrier protein] (n-C14:1)  (cytosol)
   Genes: (k141_111_270 and k141_98_49 and k141_98_589 and k141_98_592) or (k141_111_270 and k141_98_589 and k141_98_590 and k141_98_592)
   MetaNetX MNXR99417

2. B-ketoacyl synthetase (octadecanoate), EC 2.3.1.41
   Acetyl-CoA + 23 H+ + 8 Malonyl CoA + 16 NADPH -> 8 CO2 + 9 CoA + 7 H2O + 16 NADP+ + Octadecanoate (n-C18:0)  (cytosol)
   Genes: (k141_98_588 and k141_98_589 and k141_98_590 and k141_98_592 and k141_98_938) or (k141_111_270 and k141_95_81 and k141_98_588 and k141_98_589 and k141_98_590 and k141_98_592)
   MetaNetX MNXR100911

3. B-ketoacyl synthetase (n-C18:1)
   Acetyl-CoA + 22 H+ + 8 Malonyl CoA + 15 NADPH -> 8 CO2 + 9 CoA + 7 H2O + 15 NADP+ + Octadecenoate (n-C18:1)  (cytosol)
   Genes: (k141_98_588 and k141_98_589 and k141_98_590 and k141_98_592 and k141_98_938) or (k141_111_270 and k141_95_81 and k141_98_588 and k141_98_589 and k141_98_590 and k141_98_592)
   MetaNetX MNXR100915

4. B-ketoacyl synthetase (n-C16:1)
   Acetyl-CoA + 19 H+ + 7 Malonyl CoA + 13 NADPH -> 7 CO2 + 8 CoA + 6 H2O + Hexadecenoate (n-C16:1) + 13 NADP+  (cytosol)
   Genes: (k141_98_588 and k141_98_589 and k141_98_590 and k141_98_592 and k141_98_938) or (k141_111_270 and k141_95_81 and k141_98_588 and k141_98_589 and k141_98_590 and k141_98_592)
   MetaNetX MNXR100923

Subsystem: Fatty acid synthesis